Fatty acid biosynthesis - Pseudonocardia sp. EC080610-09
KEGG pathway pseq00061
Organism: Pseudonocardia sp. EC080610-09 (Prokaryotes > Bacteria > Actinomycetota > Pseudonocardia)
Derived from the reference map by orthology, which does not show that the pathway is active here.
Class: Metabolism > Lipid metabolism

## Fatty acid biosynthesis, initiation (module M00082, partly present)
1) Acetyl-CoA <=> Malonyl-CoA. ATP + Acetyl-CoA + HCO3- <=> ADP + Orthophosphate + Malonyl-CoA (R00742, EC 6.4.1.2). Catalysed by acetyl-CoA carboxylase, biotin carboxylase subunit: AD006_19805; acetyl-CoA carboxylase biotin carboxyl carrier protein: AD006_30000, AD006_19810; acetyl-CoA/propionyl-CoA/long-chain acyl-CoA carboxylase, biotin carboxylase, biotin carboxyl carrier protein: AD006_00340, AD006_10090.
2) Malonyl-CoA => Malonyl-[acyl-carrier protein]. Malonyl-CoA + Acyl-carrier protein <=> CoA + Malonyl-[acyl-carrier protein] (R01626, EC 2.3.1.39). Catalysed by [acyl-carrier-protein] S-malonyltransferase: AD006_25375.
3) From the substrate of step 1: Acetyl-CoA => Acetyl-[acyl-carrier protein]. Reaction R01624. No gene is listed for this step.
4) Acetyl-[acyl-carrier protein] + Malonyl-[acyl-carrier protein] => Acetoacetyl-[acp]. Acetyl-[acyl-carrier protein] + Malonyl-[acyl-carrier protein] <=> Acetoacetyl-[acp] + CO2 + Acyl-carrier protein (R04355, EC 2.3.1.179). Catalysed by 3-oxoacyl-[acyl-carrier-protein] synthase II: AD006_25390.
Alternative to steps 3-4: Acetyl-CoA + Malonyl-[acyl-carrier protein] => Acetoacetyl-[acp]. Acetyl-CoA + Malonyl-[acyl-carrier protein] <=> Acetoacetyl-[acp] + CoA + CO2 (R10707, EC 2.3.1.180). Catalysed by 3-oxoacyl-[acyl-carrier-protein] synthase III: AD006_25380, AD006_27390.

## Further reactions
Acetoacetyl-[acp] <=> (3R)-3-Hydroxybutanoyl-[acyl-carrier protein]. (3R)-3-Hydroxybutanoyl-[acyl-carrier protein] + NADP+ <=> Acetoacetyl-[acp] + NADPH + H+ (R04533, EC 1.1.1.100). Catalysed by 3-oxoacyl-[acyl-carrier protein] reductase: AD006_15150, AD006_19625, AD006_15665, AD006_20245, AD006_29150, fabG (AD006_06855), AD006_17960, AD006_04495, AD006_31975, AD006_28195, AD006_24705, AD006_31660.
Butyryl-[acp] + Malonyl-[acyl-carrier protein] => 3-Oxohexanoyl-[acp]. Butyryl-[acp] + Malonyl-[acyl-carrier protein] <=> 3-Oxohexanoyl-[acp] + CO2 + Acyl-carrier protein (R04952, EC 2.3.1.179). Catalysed by 3-oxoacyl-[acyl-carrier-protein] synthase II: AD006_25390.
3-Oxohexanoyl-[acp] <=> (3R)-3-Hydroxyhexanoyl-[acyl-carrier protein]. (3R)-3-Hydroxyhexanoyl-[acyl-carrier protein] + NADP+ <=> 3-Oxohexanoyl-[acp] + NADPH + H+ (R04953, EC 1.1.1.100). Catalysed by 3-oxoacyl-[acyl-carrier protein] reductase: AD006_15150, AD006_19625, AD006_15665, AD006_20245, AD006_29150, fabG, AD006_17960, AD006_04495, AD006_31975, AD006_28195, AD006_24705, AD006_31660.
Hexanoyl-[acp] + Malonyl-[acyl-carrier protein] => 3-Oxooctanoyl-[acp]. Hexanoyl-[acp] + Malonyl-[acyl-carrier protein] <=> 3-Oxooctanoyl-[acp] + CO2 + Acyl-carrier protein (R04957, EC 2.3.1.179). Catalysed by 3-oxoacyl-[acyl-carrier-protein] synthase II: AD006_25390.
3-Oxooctanoyl-[acp] <=> (3R)-3-Hydroxyoctanoyl-[acyl-carrier protein]. (3R)-3-Hydroxyoctanoyl-[acyl-carrier protein] + NADP+ <=> 3-Oxooctanoyl-[acp] + NADPH + H+ (R04536, EC 1.1.1.100). Catalysed by 3-oxoacyl-[acyl-carrier protein] reductase: AD006_15150, AD006_19625, AD006_15665, AD006_20245, AD006_29150, fabG, AD006_17960, AD006_04495, AD006_31975, AD006_28195, AD006_24705, AD006_31660.
Octanoyl-[acp] + Malonyl-[acyl-carrier protein] => 3-Oxodecanoyl-[acp]. Octanoyl-[acp] + Malonyl-[acyl-carrier protein] <=> 3-Oxodecanoyl-[acp] + CO2 + Acyl-carrier protein (R04960, EC 2.3.1.179). Catalysed by 3-oxoacyl-[acyl-carrier-protein] synthase II: AD006_25390.
3-Oxodecanoyl-[acp] <=> (3R)-3-Hydroxydecanoyl-[acyl-carrier protein]. (3R)-3-Hydroxydecanoyl-[acyl-carrier protein] + NADP+ <=> 3-Oxodecanoyl-[acp] + NADPH (R04534, EC 1.1.1.100). Catalysed by 3-oxoacyl-[acyl-carrier protein] reductase: AD006_15150, AD006_19625, AD006_15665, AD006_20245, AD006_29150, fabG, AD006_17960, AD006_04495, AD006_31975, AD006_28195, AD006_24705, AD006_31660.
Decanoyl-[acp] + Malonyl-[acyl-carrier protein] => 3-Oxododecanoyl-[acp]. Decanoyl-[acp] + Malonyl-[acyl-carrier protein] <=> 3-Oxododecanoyl-[acp] + CO2 + Acyl-carrier protein (R04963, EC 2.3.1.179). Catalysed by 3-oxoacyl-[acyl-carrier-protein] synthase II: AD006_25390.
3-Oxododecanoyl-[acp] <=> (3R)-3-Hydroxydodecanoyl-[acyl-carrier protein]. (3R)-3-Hydroxydodecanoyl-[acyl-carrier protein] + NADP+ <=> 3-Oxododecanoyl-[acp] + NADPH + H+ (R04964, EC 1.1.1.100). Catalysed by 3-oxoacyl-[acyl-carrier protein] reductase: AD006_15150, AD006_19625, AD006_15665, AD006_20245, AD006_29150, fabG, AD006_17960, AD006_04495, AD006_31975, AD006_28195, AD006_24705, AD006_31660.
Dodecanoyl-[acyl-carrier protein] + Malonyl-[acyl-carrier protein] => 3-Oxotetradecanoyl-[acp]. Dodecanoyl-[acyl-carrier protein] + Malonyl-[acyl-carrier protein] <=> 3-Oxotetradecanoyl-[acp] + CO2 + Acyl-carrier protein (R04726, EC 2.3.1.179). Catalysed by 3-oxoacyl-[acyl-carrier-protein] synthase II: AD006_25390.
3-Oxotetradecanoyl-[acp] <=> (3R)-3-Hydroxytetradecanoyl-[acyl-carrier protein]. (3R)-3-Hydroxytetradecanoyl-[acyl-carrier protein] + NADP+ <=> 3-Oxotetradecanoyl-[acp] + NADPH + H+ (R04566, EC 1.1.1.100). Catalysed by 3-oxoacyl-[acyl-carrier protein] reductase: AD006_15150, AD006_19625, AD006_15665, AD006_20245, AD006_29150, fabG, AD006_17960, AD006_04495, AD006_31975, AD006_28195, AD006_24705, AD006_31660.
Tetradecanoyl-[acp] + Malonyl-[acyl-carrier protein] => 3-Oxohexadecanoyl-[acp]. Tetradecanoyl-[acp] + Malonyl-[acyl-carrier protein] <=> 3-Oxohexadecanoyl-[acp] + CO2 + Acyl-carrier protein (R04968, EC 2.3.1.179). Catalysed by 3-oxoacyl-[acyl-carrier-protein] synthase II: AD006_25390.
3-Oxohexadecanoyl-[acp] <=> (3R)-3-Hydroxypalmitoyl-[acyl-carrier protein]. (3R)-3-Hydroxypalmitoyl-[acyl-carrier protein] + NADP+ <=> 3-Oxohexadecanoyl-[acp] + NADPH + H+ (R04543, EC 1.1.1.100). Catalysed by 3-oxoacyl-[acyl-carrier protein] reductase: AD006_15150, AD006_19625, AD006_15665, AD006_20245, AD006_29150, fabG, AD006_17960, AD006_04495, AD006_31975, AD006_28195, AD006_24705, AD006_31660.
Hexadecanoic acid => Palmitoyl-CoA. ATP + Hexadecanoic acid + CoA <=> AMP + Palmitoyl-CoA + Diphosphate (R01280, EC 6.2.1.3). Catalysed by long-chain-fatty-acid---CoA ligase: AD006_08680, AD006_17620, AD006_09330, AD006_32000, AD006_23405, AD006_21220, AD006_04920.
Acyl-[acyl-carrier protein] + Malonyl-[acyl-carrier protein] => 3-Oxoacyl-[acyl-carrier protein]. Acyl-[acyl-carrier protein] + Malonyl-[acyl-carrier protein] <=> 3-Oxoacyl-[acyl-carrier protein] + CO2 + Acyl-carrier protein (R02768, EC 2.3.1.179). Catalysed by 3-oxoacyl-[acyl-carrier-protein] synthase II: AD006_25390.
3-Oxoacyl-[acyl-carrier protein] <=> (3R)-3-Hydroxyacyl-[acyl-carrier protein]. (3R)-3-Hydroxyacyl-[acyl-carrier protein] + NADP+ <=> 3-Oxoacyl-[acyl-carrier protein] + NADPH + H+ (R02767, EC 1.1.1.100). Catalysed by 3-oxoacyl-[acyl-carrier protein] reductase: AD006_15150, AD006_19625, AD006_15665, AD006_20245, AD006_29150, fabG, AD006_17960, AD006_04495, AD006_31975, AD006_28195, AD006_24705, AD006_31660.
Hexadecanoyl-[acp] + Malonyl-[acyl-carrier protein] => 3-Oxostearoyl-[acp]. Hexadecanoyl-[acp] + Malonyl-[acyl-carrier protein] <=> 3-Oxostearoyl-[acp] + Acyl-carrier protein + CO2 (R07762, EC 2.3.1.179). Catalysed by 3-oxoacyl-[acyl-carrier-protein] synthase II: AD006_25390.
3-Oxostearoyl-[acp] <=> (3R)-3-Hydroxyoctadecanoyl-[acyl-carrier protein]. 3-Oxostearoyl-[acp] + NADPH + H+ <=> (3R)-3-Hydroxyoctadecanoyl-[acyl-carrier protein] + NADP+ (R07763, EC 1.1.1.100). Catalysed by 3-oxoacyl-[acyl-carrier protein] reductase: AD006_15150, AD006_19625, AD006_15665, AD006_20245, AD006_29150, fabG, AD006_17960, AD006_04495, AD006_31975, AD006_28195, AD006_24705, AD006_31660.
Long-chain fatty acid => Long-chain acyl-CoA. ATP + Long-chain fatty acid + CoA <=> AMP + Diphosphate + Long-chain acyl-CoA (R00390, EC 6.2.1.3). Catalysed by long-chain-fatty-acid---CoA ligase: AD006_08680, AD006_17620, AD006_09330, AD006_32000, AD006_23405, AD006_21220, AD006_04920.

## Other genes on the map
AD006_25385: acyl carrier protein [K02078]

## Modules complete in this genome
beta-Oxidation, acyl-CoA synthesis (M00086)
